Homologous recombination - Acinetobacter sp. LoGeW2-3
KEGG pathway acig03440
Organism: Acinetobacter sp. LoGeW2-3 (Prokaryotes > Bacteria > other Gammaproteobacteria > Acinetobacter)
The steps and any description are KEGG's general ones. This genome's genes are matched to them by orthology.
Only part of this genome's gene assignments is listed here.
Class: Genetic Information Processing > Replication and repair

## Genes
- pnp (BS636_03865): polyribonucleotide nucleotidyltransferase [K00962; EC 2.7.7.8]
- holA (BS636_03025): DNA polymerase III subunit delta [K02340; EC 2.7.7.7]
- BS636_09805: Holliday junction branch migration protein RuvA [K03550]
- recA (BS636_14150): recombination protein RecA [K03553]
- recD (BS636_03880): exodeoxyribonuclease V alpha subunit [K03581; EC 3.1.11.5]
- recJ (BS636_04580): single-stranded-DNA-specific exonuclease [K07462; EC 3.1.-.-]
- BS636_11335: helicase [K15255; EC 5.6.2.3]
